Cardiolipin Biosynthesis CL(a-13:0/i-21:0/i-21:0/i-17:0) (SMP0048434, PW049340)

Organism: Homo sapiens
Category: Disease

Description:
Cardiolipin (CL) is an important component of the inner mitochondrial membrane where it constitutes about 20% of the total lipid composition. It is essential for the optimal function of numerous enzymes that are involved in mitochondrial energy metabolism. (Wikipedia) Cardiolipin biosynthesis occurs mainly in the mitochondria, but there also exists an alternative synthesis route for CDP-diacylglycerol that takes place in the endoplasmic reticulum. This second route may supplement this pathway. All membrane-localized enzymes are coloured dark green in the image. First, dihydroxyacetone phosphate (or glycerone phosphate) from glycolysis is used by the cytosolic enzyme glycerol-3-phosphate dehydrogenase [NAD(+)] to synthesize sn-glycerol 3-phosphate. Second, the mitochondrial outer membrane enzyme glycerol-3-phosphate acyltransferase esterifies an acyl-group to the sn-1 position of sn-glycerol 3-phosphate to form 1-acyl-sn-glycerol 3-phosphate (lysophosphatidic acid or LPA). Third, the enzyme 1-acyl-sn-glycerol-3-phosphate acyltransferase converts LPA into phosphatidic acid (PA or 1,2-diacyl-sn-glycerol 3-phosphate) by esterifying an acyl-group to the sn-2 position of the glycerol backbone. PA is then transferred to the inner mitochondrial membrane to continue cardiolipin synthesis. Fourth, magnesium-dependent phosphatidate cytidylyltransferase catalyzes the conversion of PA into CDP-diacylglycerol. Fifth, CDP-diacylglycerol--glycerol-3-phosphate 3-phosphatidyltransferase synthesizes phosphatidylglycerophosphate (PGP). Sixth, phosphatidylglycerophosphatase and protein-tyrosine phosphatase dephosphorylates PGP to form phosphatidylglycerol (PG). Last, cardiolipin synthase catalyzes the synthesis of cardiolipin by transferring a phosphatidyl group from a second CDP-diacylglycerol to PG. It requires a divalent metal cation cofactor. Newly synthesized cardiolipins undergo remodeling, a process carried out by the enzyme tafazzin. A mutated tafazzin gene disrupts this post-synthetic remodeling and causes Barth syndrome (BTHS), an X-linked human disease (PMID: 16973164). BTHS patients seem to lack acyl specificity and consequently, many potential cardiolipin species can exist (PMID: 16226238).

Proteins:
Phosphatidate cytidylyltransferase 2 (CDS2, O95674); Cardiolipin synthase (CRLS1, Q9UJA2); CDP-diacylglycerol--glycerol-3-phosphate 3-phosphatidyltransferase, mitochondrial (PGS1, Q32NB8); Glycerol-3-phosphate acyltransferase 1, mitochondrial (GPAM, Q9HCL2); Glycerol-3-phosphate dehydrogenase [NAD(+)], cytoplasmic (GPD1, P21695); Phosphatidylglycerophosphatase and protein-tyrosine phosphatase 1 (PTPMT1, Q8WUK0); 1-acyl-sn-glycerol-3-phosphate acyltransferase epsilon (AGPAT5, Q9NUQ2)

Metabolites:
Anteisotridecanoyl-CoA; CDP-DG(a-13:0/i-21:0); CDP-DG(i-21:0/i-17:0); CL(a-13:0/i-21:0/i-21:0/i-17:0); Coenzyme A; Cytidine monophosphate; Cytidine triphosphate; Dihydroxyacetone phosphate; Glycerol 3-phosphate; Hydrogen Ion; Isoheneicosanoyl-CoA; LPA(a-13:0/0:0); NAD; NADH; PA(a-13:0/i-21:0); PG(a-13:0/i-21:0); PGP(a-13:0/i-21:0); Phosphate; Pyrophosphate; Water

Reactions:
1. NADH + Dihydroxyacetone phosphate + Hydrogen Ion => NAD + Glycerol 3-phosphate; catalyst: Glycerol-3-phosphate dehydrogenase [NAD(+)], cytoplasmic (GPD1)
2. Anteisotridecanoyl-CoA + Glycerol 3-phosphate => Coenzyme A + LPA(a-13:0/0:0); catalyst: Glycerol-3-phosphate acyltransferase 1, mitochondrial (GPAM)
3. Isoheneicosanoyl-CoA + LPA(a-13:0/0:0) => Coenzyme A + PA(a-13:0/i-21:0); catalyst: 1-acyl-sn-glycerol-3-phosphate acyltransferase epsilon (AGPAT5)
4. Cytidine triphosphate + PA(a-13:0/i-21:0) => CDP-DG(a-13:0/i-21:0) + Pyrophosphate; catalyst: Phosphatidate cytidylyltransferase 2 (CDS2); EC 2.7.7.41
5. CDP-DG(a-13:0/i-21:0) + Glycerol 3-phosphate => Cytidine monophosphate + PGP(a-13:0/i-21:0); catalyst: CDP-diacylglycerol--glycerol-3-phosphate 3-phosphatidyltransferase, mitochondrial (PGS1); EC 2.7.8.5
6. PGP(a-13:0/i-21:0) + Water => PG(a-13:0/i-21:0) + Phosphate; catalyst: Phosphatidylglycerophosphatase and protein-tyrosine phosphatase 1 (PTPMT1)
7. PG(a-13:0/i-21:0) + CDP-DG(i-21:0/i-17:0) => Cytidine monophosphate + CL(a-13:0/i-21:0/i-21:0/i-17:0); catalyst: Cardiolipin synthase (CRLS1)

Linked pathways:
Glycolysis via Dihydroxyacetone phosphate

References:
PMID 16678169, PMID 21173190, PMID 22409430, PMID 18238778, PMID 16460752, PMID 24549054, PMID 7772607, PMID 14702039, PMID 17974005